Pyrimidine metabolism - Cellulophaga lytica DSM 7489
KEGG pathway cly00240
Organism: Cellulophaga lytica DSM 7489 (Prokaryotes > Bacteria > Bacteroidota > Cellulophaga)
Projected from a reference pathway through KEGG orthologs, so not all of it need apply to this organism.
Class: Metabolism > Nucleotide metabolism

Pyrimidine ribonucleotide biosynthesis, UMP => UDP/UTP,CDP/CTP (module M00052, complete in this genome)
Step 1: UMP <=> UDP. ATP + UMP <=> ADP + UDP (R00158, EC 2.7.4.22). Catalysed by uridylate kinase: Celly_1837.
Step 2: UDP <=> UTP. ATP + UDP <=> ADP + UTP (R00156, EC 2.7.4.6). Catalysed by nucleoside-diphosphate kinase: Celly_0264.
Step 3: UTP => CTP. ATP + UTP + Ammonia <=> ADP + Orthophosphate + CTP (R00571, EC 6.3.4.2). Catalysed by CTP synthase: Celly_0220. Alternatively: ATP + UTP + L-Glutamine + H2O <=> ADP + Orthophosphate + CTP + L-Glutamate (R00573, EC 6.3.4.2). Catalysed by CTP synthase: Celly_0220.
Step 4: CTP <=> CDP. ATP + CDP <=> ADP + CTP (R00570, EC 2.7.4.6). Catalysed by nucleoside-diphosphate kinase: Celly_0264.

Deoxyribonucleotide biosynthesis, ADP/GDP/CDP/UDP => dATP/dGTP/dCTP/dUTP (module M00053, complete in this genome)
Step 1: ADP => dADP. dADP + Thioredoxin disulfide + H2O <=> Thioredoxin + ADP (R02017, EC 1.17.4.1). Catalysed by ribonucleoside-diphosphate reductase alpha chain: Celly_1670; ribonucleoside-diphosphate reductase beta chain: Celly_1671.
Step 2: dADP => dATP. ATP + dADP <=> ADP + dATP (R01137, EC 2.7.4.6). Catalysed by nucleoside-diphosphate kinase: Celly_0264.
Step 3: New starting compound: GDP => dGDP. dGDP + Thioredoxin disulfide + H2O <=> GDP + Thioredoxin (R02019, EC 1.17.4.1). Catalysed by ribonucleoside-diphosphate reductase alpha chain: Celly_1670; ribonucleoside-diphosphate reductase beta chain: Celly_1671.
Step 4: dGDP => dGTP. ATP + dGDP <=> ADP + dGTP (R01857, EC 2.7.4.6). Catalysed by nucleoside-diphosphate kinase: Celly_0264.
Step 5: New starting compound: CDP => dCDP. dCDP + Thioredoxin disulfide + H2O <=> Thioredoxin + CDP (R02024, EC 1.17.4.1). Catalysed by ribonucleoside-diphosphate reductase alpha chain: Celly_1670; ribonucleoside-diphosphate reductase beta chain: Celly_1671.
Step 6: dCDP <=> dCTP. ATP + dCDP <=> ADP + dCTP (R02326, EC 2.7.4.6). Catalysed by nucleoside-diphosphate kinase: Celly_0264.
Step 7: New starting compound: UDP => dUDP. dUDP + Thioredoxin disulfide + H2O <=> Thioredoxin + UDP (R02018, EC 1.17.4.1). Catalysed by ribonucleoside-diphosphate reductase alpha chain: Celly_1670; ribonucleoside-diphosphate reductase beta chain: Celly_1671.
Step 8: dUDP <=> dUTP. ATP + dUDP <=> ADP + dUTP (R02331, EC 2.7.4.6). Catalysed by nucleoside-diphosphate kinase: Celly_0264.

De novo pyrimidine biosynthesis, glutamine (+ PRPP) => UMP (module M00051, partly present)
Step 1: L-Glutamine => Carbamoyl phosphate. 2 ATP + L-Glutamine + HCO3- + H2O <=> 2 ADP + Orthophosphate + L-Glutamate + Carbamoyl phosphate (R00575, EC 6.3.5.5). Catalysed by carbamoyl-phosphate synthase large subunit: Celly_0164, Celly_2615; carbamoyl-phosphate synthase small subunit: Celly_2174.
Step 2: Carbamoyl phosphate => N-Carbamoyl-L-aspartate. Carbamoyl phosphate + L-Aspartate <=> Orthophosphate + N-Carbamoyl-L-aspartate (R01397, EC 2.1.3.2). Catalysed by aspartate carbamoyltransferase catalytic subunit: Celly_0176.
Step 3: N-Carbamoyl-L-aspartate <=> (S)-Dihydroorotate. (S)-Dihydroorotate + H2O <=> N-Carbamoyl-L-aspartate (R01993, EC 3.5.2.3). Catalysed by dihydroorotase: Celly_0991, Celly_2741.
Step 4: (S)-Dihydroorotate <=> Orotate. (S)-Dihydroorotate + Quinone <=> Orotate + Hydroquinone (R01868, EC 1.3.5.2). Catalysed by dihydroorotate dehydrogenase: Celly_0124.
Step 5: Orotate + 5-Phospho-alpha-D-ribose 1-diphosphate <=> Orotidine 5'-phosphate. Orotidine 5'-phosphate + Diphosphate <=> Orotate + 5-Phospho-alpha-D-ribose 1-diphosphate (R01870, EC 2.4.2.10). Catalysed by orotate phosphoribosyltransferase: Celly_0569.
Step 6: Orotidine 5'-phosphate => UMP. Orotidine 5'-phosphate <=> UMP + CO2 (R00965, EC 4.1.1.23). Catalysed by orotidine-5'-phosphate decarboxylase: Celly_0387.

Pyrimidine deoxyribonucleotide biosynthesis, UDP => dTTP (module M00938, partly present)
Step 1: UDP => dUDP. Reaction R02018 (Celly_1670, Celly_1671), as in step 7 of module M00053.
Step 2: dUDP <=> dUTP. Reaction R02331 (Celly_0264), as in step 8 of module M00053.
Step 3: dUTP => dUMP. dUTP + H2O <=> dUMP + Diphosphate (R02100, EC 3.6.1.23). Catalysed by dUTP diphosphatase: Celly_1396.
Step 4: dUMP => dTMP. dUMP + 5,10-Methylenetetrahydrofolate <=> Dihydrofolate + dTMP (R02101, EC 2.1.1.45). Catalysed by thymidylate synthase: Celly_1951.
Step 5: dTMP => dTDP. Reaction R02094. No gene is listed for this step.
Step 6: dTDP <=> dTTP. ATP + dTDP <=> ADP + dTTP (R02093, EC 2.7.4.6). Catalysed by nucleoside-diphosphate kinase: Celly_0264.

Further reactions
- 3-Oxopropanoate => 3-Hydroxypropanoate. 3-Hydroxypropanoate + NADP+ <=> 3-Oxopropanoate + NADPH + H+ (R09289, EC 1.1.1.-). Catalysed by 3-hydroxy acid dehydrogenase / malonic semialdehyde reductase: Celly_1136.
- Uracil => UMP. UMP + Diphosphate <=> Uracil + 5-Phospho-alpha-D-ribose 1-diphosphate (R00966, EC 2.4.2.9). Catalysed by pyrimidine operon attenuation protein / uracil phosphoribosyltransferase: Celly_0177, Celly_0403.
- UMP => Uridine. UMP + H2O <=> Uridine + Orthophosphate (R00963, EC 3.1.3.5). Catalysed by 5'/3'-nucleotidase: Celly_0784.
- Uridine => UMP. ATP + Uridine <=> ADP + UMP (R00964, EC 2.7.1.48). Catalysed by uridine kinase: Celly_0243.
- Uridine => UMP. UTP + Uridine <=> UDP + UMP (R00967). Catalysed by uridine kinase: Celly_0243.
- Uridine => UMP. GTP + Uridine <=> GDP + UMP (R00968, EC 2.7.1.48). Catalysed by uridine kinase: Celly_0243.
- Uridine => UMP. ITP + Uridine <=> IDP + UMP (R00970). Catalysed by uridine kinase: Celly_0243.
- Uridine <=> Uracil. Uridine + Orthophosphate <=> Uracil + alpha-D-Ribose 1-phosphate (R01876, EC 2.4.2.3). Catalysed by uridine phosphorylase: Celly_2926.
- Uridine => UMP. dGTP + Uridine <=> dGDP + UMP (R01880). Catalysed by uridine kinase: Celly_0243.
- Uridine => UMP. dTTP + Uridine <=> dTDP + UMP (R02097). Catalysed by uridine kinase: Celly_0243.
- Uridine => UMP. dCTP + Uridine <=> dCDP + UMP (R02327). Catalysed by uridine kinase: Celly_0243.
- Uridine => UMP. dUTP + Uridine <=> dUDP + UMP (R02332). Catalysed by uridine kinase: Celly_0243.
- dUMP => Deoxyuridine. dUMP + H2O <=> Deoxyuridine + Orthophosphate (R02102, EC 3.1.3.5). Catalysed by 5'/3'-nucleotidase: Celly_0784.
- Deoxyuridine => dUMP. ATP + Deoxyuridine <=> ADP + dUMP (R02099, EC 2.7.1.21). Catalysed by thymidine kinase: Celly_1184.
- Deoxyuridine <=> Uracil. Deoxyuridine + Orthophosphate <=> Uracil + 2-Deoxy-D-ribose 1-phosphate (R02484, EC 2.4.2.3). Catalysed by uridine phosphorylase: Celly_2926.
- dTMP => Thymidine. dTMP + H2O <=> Thymidine + Orthophosphate (R01569, EC 3.1.3.5). Catalysed by 5'/3'-nucleotidase: Celly_0784.
- Thymidine => dTMP. ATP + Thymidine <=> ADP + dTMP (R01567, EC 2.7.1.21). Catalysed by thymidine kinase: Celly_1184.
- dTTP => dTMP. dTTP + H2O <=> dTMP + Diphosphate (R11323, EC 3.6.1.-). Catalysed by nucleoside triphosphate pyrophosphatase: Celly_3152.
- UTP => UMP. UTP + H2O <=> UMP + Diphosphate (R00662, EC 3.6.1.-). Catalysed by nucleoside triphosphate pyrophosphatase: Celly_3152.
- CTP => CMP. CTP + H2O <=> CMP + Diphosphate (R00515, EC 3.6.1.-). Catalysed by nucleoside triphosphate pyrophosphatase: Celly_3152.
- Cytidine => CMP. ATP + Cytidine <=> ADP + CMP (R00513, EC 2.7.1.48). Catalysed by uridine kinase: Celly_0243.
- CMP => Cytidine. CMP + H2O <=> Cytidine + Orthophosphate (R00511, EC 3.1.3.5). Catalysed by 5'/3'-nucleotidase: Celly_0784.
- Cytidine => CMP. UTP + Cytidine <=> UDP + CMP (R00516). Catalysed by uridine kinase: Celly_0243.
- CMP <=> CDP. ATP + CMP <=> ADP + CDP (R00512, EC 2.7.4.25). Catalysed by CMP/dCMP kinase: Celly_0180.
- dCMP => dUMP. dCMP + H2O <=> dUMP + Ammonia (R01663, EC 3.5.4.12). Catalysed by dCMP deaminase: Celly_1597.
- dCMP => Deoxycytidine. dCMP + H2O <=> Deoxycytidine + Orthophosphate (R01664, EC 3.1.3.5). Catalysed by 5'/3'-nucleotidase: Celly_0784.
- Deoxycytidine => dCMP. ATP + Deoxycytidine <=> ADP + dCMP (R01666, EC 2.7.1.74). Catalysed by deoxyadenosine/deoxycytidine kinase: Celly_1960.
- dCMP <=> dCDP. ATP + dCMP <=> ADP + dCDP (R01665, EC 2.7.4.25). Catalysed by CMP/dCMP kinase: Celly_0180.
- 2'-Deoxy-5-hydroxymethylcytidine-5'-diphosphate => 2'-Deoxy-5-hydroxymethylcytidine-5'-triphosphate. 2'-Deoxy-5-hydroxymethylcytidine-5'-diphosphate + ATP <=> 2'-Deoxy-5-hydroxymethylcytidine-5'-triphosphate + ADP (R00139, EC 2.7.4.6). Catalysed by nucleoside-diphosphate kinase: Celly_0264.
- Deoxycytidine => Deoxyuridine. Deoxycytidine + H2O <=> Deoxyuridine + Ammonia (R02485, EC 3.5.4.5). Catalysed by cytidine deaminase: Celly_2070.
- Cytidine => CMP. GTP + Cytidine <=> GDP + CMP (R00517, EC 2.7.1.48). Catalysed by uridine kinase: Celly_0243.
- Cytidine => CMP. dATP + Cytidine <=> dADP + CMP (R01548). Catalysed by uridine kinase: Celly_0243.
- Cytidine => Uridine. Cytidine + H2O <=> Uridine + Ammonia (R01878, EC 3.5.4.5). Catalysed by cytidine deaminase: Celly_2070.
- Cytidine => CMP. dGTP + Cytidine <=> dGDP + CMP (R02091). Catalysed by uridine kinase: Celly_0243.
- Cytidine => CMP. dCTP + Cytidine <=> dCDP + CMP (R02371). Catalysed by uridine kinase: Celly_0243.
- Cytidine => CMP. dUTP + Cytidine <=> dUDP + CMP (R02372). Catalysed by uridine kinase: Celly_0243.
- 3'-UMP => Uridine. 3'-UMP + H2O <=> Uridine + Orthophosphate (R01877, EC 3.1.3.6). Catalysed by 5'/3'-nucleotidase: Celly_0784.
- 3'-CMP => Cytidine. 3'-CMP + H2O <=> Cytidine + Orthophosphate (R02370, EC 3.1.3.6). Catalysed by 5'/3'-nucleotidase: Celly_0784.

Modules complete in this genome
- Pyrimidine ribonucleotide biosynthesis, UMP => UDP/UTP,CDP/CTP (M00052)
- Deoxyribonucleotide biosynthesis, ADP/GDP/CDP/UDP => dATP/dGTP/dCTP/dUTP (M00053)
